One subsystem of SRR9205603.asm1 (Gibbons-Lab/2021_microbiome_course_data), a genome-scale metabolic model of an organism or community that the file does not name: 4 reactions and 4 genes.
The model file names no subsystems; reactions are grouped by the subsystem or pathway that their identifiers have in BiGG, VMH, KEGG or MetaCyc, so a group may be only a fragment of its pathway.

reaction | equation | compartment | EC | gene rule | PMID
FMN reductase  NADPH dependent | FMN C17H19N4O9P + H+ + Nicotinamide adenine dinucleotide phosphate - reduced => Flavin mononucleotide reduced C17H21N4O9P + Nicotinamide adenine dinucleotide phosphate | cytosol | - | k141_40_9 | -
Menaquinol oxidase  71 protons | 2 H+ [cytosol] + Menaquinol 7 [cytosol] + 0.5 O2 [cytosol] => H2O [cytosol] + 2 H+ [extracellular space] + Menaquinone 7 [cytosol] | several | - | k141_141_87 | -
NADH dehydrogenase  Menaquinone 7  no proton | H+ + Menaquinone 7 + Nicotinamide adenine dinucleotide - reduced => Menaquinol 7 + Nicotinamide adenine dinucleotide | cytosol | - | k141_78_95 | -
Nitrate reductase | 2 H+ [cytosol] + Menaquinol 7 [cytosol] + Nitrate [cytosol] => H2O [cytosol] + 2 H+ [extracellular space] + Menaquinone 7 [cytosol] + Nitrite [cytosol] | several | - | k141_32_7 | -

Genes: k141_141_87, k141_40_9, k141_78_95, k141_32_7

Subsystem: Membrane bioenergetics